Fructose and mannose metabolism in Saccharomyces cerevisiae S288C
Subsystem of Model Exported from COBRA Toolbox (hongzhonglu/yeast_GEM_multi_omics_analysis), a genome-scale metabolic model of Saccharomyces cerevisiae S288C. It holds 4 reactions and 3 genes.

- D-mannose 1-phosphate + GTP + H+ → diphosphate + GDP-alpha-D-mannose in the cytoplasm. mannose-1-phosphate guanylyltransferase, encoded by PSA1.
- D-mannose 1-phosphate ⇌ D-mannose 6-phosphate in the cytoplasm. phosphomannomutase, encoded by SEC53.
- D-mannose 6-phosphate ⇌ D-fructose 6-phosphate in the cytoplasm. mannose-6-phosphate isomerase, encoded by PMI40. alternative MetaNetX ID MNXR124423 (PR #220)
- ATP + D-fructose 1-phosphate → ADP + D-fructose 1,6-bisphosphate + H+ in the cytoplasm. fructose-1-phosphate kinase, no gene assigned.

Genes: PSA1, PMI40, SEC53